NT5026 (franciscozorrilla/melanie_screen_GEMs): Glutamate metabolism
Organism: an organism or community that the file does not name
5 reactions and 10 genes.
The model file names no subsystems; reactions are grouped by the subsystem or pathway that their identifiers have in BiGG, VMH, KEGG or MetaCyc, so a group may be only a fragment of its pathway.

1. Glutamine synthetase (GLNS), EC 6.3.1.2
   ATP + L-Glutamate + Ammonium -> ADP + L-Glutamine + H+ + Phosphate  (cytosol)
   Genes: NZ_CP022464_2_1314 or NZ_CP022464_2_5295

2. Glutamate synthase  NADH2 (GLUSx), EC 1.4.1.14
   2-Oxoglutarate + L-Glutamine + H+ + NADH -> 2 L-Glutamate + NAD+  (cytosol)
   Genes: NZ_CP022464_2_3514 or NZ_CP022464_2_4305

3. Glutamate dehydrogenase  NAD (GLUDxi), EC 1.4.1.4
   L-Glutamate + H2O + NAD+ -> 2-Oxoglutarate + H+ + NADH + Ammonium  (cytosol)
   Genes: NZ_CP022464_2_5499 or NZ_CP022464_2_5919

4. Glutamate dehydrogenase (NADP) (GLUDy), EC 1.4.1.4
   L-Glutamate + H2O + NADP+ <-> 2-Oxoglutarate + H+ + NADPH + Ammonium  (cytosol)
   Genes: NZ_CP022464_2_5919 or NZ_CP022464_2_5939

5. Glutamate synthase (NADPH) (GLUSy), EC 1.4.1.13
   2-Oxoglutarate + L-Glutamine + H+ + NADPH -> 2 L-Glutamate + NADP+  (cytosol)
   Genes: (NZ_CP022464_2_1985 and NZ_CP022464_2_4305) or (NZ_CP022464_2_3155 and NZ_CP022464_2_4305) or (NZ_CP022464_2_3514 and NZ_CP022464_2_3515)

Genes: NZ_CP022464_2_1314, NZ_CP022464_2_5295, NZ_CP022464_2_5499, NZ_CP022464_2_5919, NZ_CP022464_2_5939, NZ_CP022464_2_3514, NZ_CP022464_2_4305, NZ_CP022464_2_1985, NZ_CP022464_2_3155, NZ_CP022464_2_3515